# Cardiolipin Biosynthesis CL(16:0/14:0/18:0/16:1(9Z)) (SMP0205704)

Organism: Homo sapiens
Category: Metabolic

## Reactions among these elements
1. Dihydroxyacetone phosphate + NADH => Glycerol 3-phosphate + NAD; catalysed by Glycerol-3-phosphate dehydrogenase [NAD(+)], cytoplasmic (GPD1)

## Proteins
Glycerol-3-phosphate dehydrogenase [NAD(+)], cytoplasmic (GPD1, P21695); 1-Acyl-sn-glycerol-3-phosphate acyltransferase epsilon (AGPAT5, Q9NUQ2); Phosphatidate cytidylyltransferase 2 (CDS2, O95674); CDP-diacylglycerol--glycerol-3-phosphate 3-phosphatidyltransferase, mitochondrial (PGS1, Q32NB8); Phosphatidylglycerophosphatase and protein-tyrosine phosphatase 1 (PTPMT1, Q8WUK0); Cardiolipin synthase (CRLS1, Q9UJA2); Glycerol-3-phosphate acyltransferase

## Genes in the diagram
GPAM

## Metabolites
CDP-DG(16:0/14:0); CDP-DG(18:0/16:1(9Z)); Coenzyme A; Cytidine monophosphate; Cytidine triphosphate; Dihydroxyacetone phosphate; Glycerol 3-phosphate; Hydrogen Ion; LysoPA(16:0/0:0); NAD; NADH; PA(16:0/14:0); PG(16:0/16:0); PGP(16:0/14:0); Phosphate; Pyrophosphate; Tetradecanoyl-CoA ; Water

## Summary
Cardiolipin (CL) is an important component of the inner mitochondrial membrane where it constitutes about 20% of the total lipid composition. It is essential for the optimal function of numerous enzymes that are involved in mitochondrial energy metabolism (Wikipedia). Cardiolipin biosynthesis occurs mainly in the mitochondria, but there also exists an alternative synthesis route for CDP-diacylglycerol that takes place in the endoplasmic reticulum. This second route may supplement this pathway. All membrane-localized enzymes are coloured dark green in the image. First, dihydroxyacetone phosphate (or glycerone phosphate) from glycolysis is used by the cytosolic enzyme glycerol-3-phosphate dehydrogenase [NAD(+)] to synthesize sn-glycerol 3-phosphate. Second, the mitochondrial outer membrane enzyme glycerol-3-phosphate acyltransferase esterifies an acyl-group to the sn-1 position of sn-glycerol 3-phosphate to form 1-acyl-sn-glycerol 3-phosphate (lysophosphatidic acid or LPA). Third, the enzyme 1-acyl-sn-glycerol-3-phosphate acyltransferase converts LPA into phosphatidic acid (PA or 1,2-diacyl-sn-glycerol 3-phosphate) by esterifying an acyl-group to the sn-2 position of the glycerol backbone. PA is then transferred to the inner mitochondrial membrane to continue cardiolipin synthesis. Fourth, magnesium-dependent phosphatidate cytidylyltransferase catalyzes the conversion of PA into CDP-diacylglycerol. Fifth, CDP-diacylglycerol--glycerol-3-phosphate 3-phosphatidyltransferase synthesizes phosphatidylglycerophosphate (PGP). Sixth, phosphatidylglycerophosphatase and protein-tyrosine phosphatase dephosphorylates PGP to form phosphatidylglycerol (PG). Last, cardiolipin synthase catalyzes the synthesis of cardiolipin by transferring a phosphatidyl group from a second CDP-diacylglycerol to PG. It requires a divalent metal cation cofactor.

## References
PMID 16678169, PMID 21173190, PMID 22409430, PMID 16460752, PMID 24549054, PMID 7772607, PMID 14702039, PMID 17974005